Cardiolipin Biosynthesis CL(i-12:0/i-24:0/a-13:0/i-20:0)[rac] (SMP0494987)

Organism: Homo sapiens
Category: Metabolite Pathway / Metabolic

Summary
Cardiolipin (CL) is an important component of the inner mitochondrial membrane where it constitutes about 20% of the total lipid composition. It is essential for the optimal function of numerous enzymes that are involved in mitochondrial energy metabolism (Wikipedia). Cardiolipin biosynthesis occurs mainly in the mitochondria, but there also exists an alternative synthesis route for CDP-diacylglycerol that takes place in the endoplasmic reticulum. This second route may supplement this pathway. All membrane-localized enzymes are coloured dark green in the image. First, dihydroxyacetone phosphate (or glycerone phosphate) from glycolysis is used by the cytosolic enzyme glycerol-3-phosphate dehydrogenase [NAD(+)] to synthesize sn-glycerol 3-phosphate. Second, the mitochondrial outer membrane enzyme glycerol-3-phosphate acyltransferase esterifies an acyl-group to the sn-1 position of sn-glycerol 3-phosphate to form 1-acyl-sn-glycerol 3-phosphate (lysophosphatidic acid or LPA). Third, the enzyme 1-acyl-sn-glycerol-3-phosphate acyltransferase converts LPA into phosphatidic acid (PA or 1,2-diacyl-sn-glycerol 3-phosphate) by esterifying an acyl-group to the sn-2 position of the glycerol backbone. PA is then transferred to the inner mitochondrial membrane to continue cardiolipin synthesis. Fourth, magnesium-dependent phosphatidate cytidylyltransferase catalyzes the conversion of PA into CDP-diacylglycerol. Fifth, CDP-diacylglycerol--glycerol-3-phosphate 3-phosphatidyltransferase synthesizes phosphatidylglycerophosphate (PGP). Sixth, phosphatidylglycerophosphatase and protein-tyrosine phosphatase dephosphorylates PGP to form phosphatidylglycerol (PG). Last, cardiolipin synthase catalyzes the synthesis of cardiolipin by transferring a phosphatidyl group from a second CDP-diacylglycerol to PG. It requires a divalent metal cation cofactor.

Reactions among these elements
1. Dihydroxyacetone phosphate + NADH => Glycerol 3-phosphate + NAD; catalysed by Glycerol-3-phosphate dehydrogenase [NAD(+)], cytoplasmic (GPD1)
2. Isododecanoyl-CoA + Glycerol 3-phosphate => Coenzyme A + LysoPA(i-12:0/0:0); catalysed by Glycerol-3-phosphate acyltransferase (GPAM)
3. LysoPA(i-12:0/0:0) + Isotetracosanoyl-CoA => PA(i-12:0/i-24:0) + Coenzyme A; catalysed by 1-Acyl-sn-glycerol-3-phosphate acyltransferase epsilon (AGPAT5)
4. Cytidine triphosphate + PA(i-12:0/i-24:0) => Pyrophosphate + CDP-DG(i-12:0/i-24:0); catalysed by Phosphatidate cytidylyltransferase 2 (CDS2)
5. CDP-DG(i-12:0/i-24:0) + Glycerol 3-phosphate => PGP(i-12:0/i-24:0) + Cytidine monophosphate; catalysed by CDP-diacylglycerol--glycerol-3-phosphate 3-phosphatidyltransferase, mitochondrial (PGS1)

Proteins
Glycerol-3-phosphate dehydrogenase [NAD(+)], cytoplasmic (GPD1, P21695); 1-Acyl-sn-glycerol-3-phosphate acyltransferase epsilon (AGPAT5, Q9NUQ2); Phosphatidate cytidylyltransferase 2 (CDS2, O95674); CDP-diacylglycerol--glycerol-3-phosphate 3-phosphatidyltransferase, mitochondrial (PGS1, Q32NB8); Phosphatidylglycerophosphatase and protein-tyrosine phosphatase 1 (PTPMT1, Q8WUK0); Cardiolipin synthase (CRLS1, Q9UJA2); Glycerol-3-phosphate acyltransferase

Genes in the diagram
GPAM

Metabolites
CDP-DG(a-13:0/i-20:0); CDP-DG(i-12:0/i-24:0); Coenzyme A; Cytidine monophosphate; Cytidine triphosphate; Dihydroxyacetone phosphate; Glycerol 3-phosphate; Hydrogen Ion; Isododecanoyl-CoA; Isotetracosanoyl-CoA; LysoPA(i-12:0/0:0); NAD; NADH; PA(i-12:0/i-24:0); PG(16:0/16:0); PGP(i-12:0/i-24:0); Phosphate; Pyrophosphate; Water

References
PMID 16678169, PMID 21173190, PMID 22409430, PMID 18238778, PMID 24549054, PMID 7772607, PMID 14702039, PMID 17974005